Model Exported from COBRA Toolbox (emilpaulitz/PCM): MetaCyc:L-serine biosynthesis I
Organism: Arabidopsis thaliana
3 reactions and 10 genes.

reaction | equation | compartment | EC | gene rule | PMID
O-phospho-L-serine phosphohydrolase | H2O, water + O-Phosphoserine → Orthophosphate + Serine | chloroplast | 3.1.3.3 | LOC121979366 | -
3-Phospho-D-glycerate:NAD+ 2-oxidoreductase | NAD+ + 3-Phosphoglycerate ⇌ NADH + H+, proton + 3-Phosphohydroxypyruvate | chloroplast | 1.1.1.95 | LOC122006456 or LOC122032076 or LOC122034445 or LOC122038156 or lcl_NC_055999.1_prot_XP_042417898.1_2943 or lcl_NC_056006.1_prot_XP_042447259.1_1416 or lcl_NC_056007.1_prot_XP_042449633.1_1480 | -
3-Phosphoserine:2-oxoglutarate aminotransferase | alpha-Ketoglutarate, 2-Oxoglutarate + O-Phosphoserine ⇌ Glutamate + 3-Phosphohydroxypyruvate | chloroplast | 2.6.1.52 | LOC122027324 or LOC122029714 | -